FSW8-bin-1_model_KBase_model (celawson87/reverseEcology): Lysine biosynthesis
Organism: an organism or community that the file does not name
7 reactions and 6 genes.
The model file names no subsystems; reactions are grouped by the subsystem or pathway that their identifiers have in BiGG, VMH, KEGG or MetaCyc, so a group may be only a fragment of its pathway.

1. N6-Acetyl-LL-2,6-diaminoheptanedioate amidohydrolase (rxn01972_c0), EC 3.5.1.47
   H2O + N-acetyl-LL-2,6-diaminopimelate ⇌ Acetate + LL-2,6-Diaminopimelate  (cytosol_0)
   Genes: FSW8-bin-1.genome.CDS.2284

2. LL-2,6-Diaminoheptanedioate 2-epimerase (rxn01974_c0), EC 5.1.1.7
   LL-2,6-Diaminopimelate ⇌ meso-2,6-Diaminopimelate  (cytosol_0)
   Genes: FSW8-bin-1.genome.CDS.1667

3. UDP N acetylmuramoyl L alanyl D glutamate L meso 2 6 diaminoheptanedioate gamma ligase ADP forming (rxn02011_c0), EC 6.3.2.13
   ATP + meso-2,6-Diaminopimelate + UDP-N-acetylmuramoyl-L-alanyl-D-glutamate → ADP + Phosphate + H+ + UDP-N-acetylmuramoyl-L-alanyl-D-gamma-glutamyl-meso-2-6-diaminopimelate  (cytosol_0)
   Genes: FSW8-bin-1.genome.CDS.2786

4. meso 2 6 diaminoheptanedioate carboxy lyase L lysine forming (rxn00313_c0), EC 4.1.1.20
   H+ + meso-2,6-Diaminopimelate → CO2 + L-Lysine  (cytosol_0)
   Genes: FSW8-bin-1.genome.CDS.1978

5. N-Succinyl-LL-2,6-diaminoheptanedioate amidohydrolase (rxn01973_c0), EC 3.5.1.18
   H2O + N-Succinyl-L-2,6-diaminopimelate ⇌ Succinate + LL-2,6-Diaminopimelate  (cytosol_0)
   Genes: FSW8-bin-1.genome.CDS.1663

6. rxn03012 (rxn03012_c0), EC 3.5.99.-
   L-2-Amino-6-oxopimelate → H2O + H+ + tetrahydrodipicolinate  (cytosol_0)
   Genes: unknown gene

7. Succinyl CoA 2 3 4 5 tetrahydropyridine 2 6 dicarboxylate N succinyltransferase (rxn03031_c0), EC 2.3.1.117
   CoA + N-Succinyl-L-2-amino-6-oxopimelate → H2O + Succinyl-CoA + tetrahydrodipicolinate  (cytosol_0)
   Genes: ((FSW8-bin-1.genome.CDS.1664)) or ((FSW8-bin-1.genome.CDS.1664))